One subsystem of EMBL GEMs Bacteroides fluxus YIT 12057, a genome-scale metabolic model of Bacteroides fluxus YIT 12057: 60 reactions and 3 genes.
The model file names no subsystems; reactions are grouped by the subsystem or pathway that their identifiers have in BiGG, VMH, KEGG or MetaCyc, so a group may be only a fragment of its pathway.

1. 3 hydroxyphenylacetic acid transport via diffusion extracellular to periplasm
   3 Hydroxyphenylacetic acid [extracellular space] ⇌ 3 Hydroxyphenylacetic acid [periplasm]
   Genes: HMPREF9446_RS11205 [WP_039969142_1]

2. LalaDgluMdapDala (pentapeptide) transport via diffusion (extracellular to periplasm)
   L-alanine-D-glutamate-meso-2,6-diaminoheptanedioate-D-alanine [extracellular space] ⇌ L-alanine-D-glutamate-meso-2,6-diaminoheptanedioate-D-alanine [periplasm]

3. 4-aminobutyrate transport via diffusion (extracellular to periplasm)
   4-Aminobutanoate [extracellular space] ⇌ 4-Aminobutanoate [periplasm]

4. Acetate transport via diffusion (extracellular to periplasm)
   Acetate [extracellular space] ⇌ Acetate [periplasm]
   Genes: HMPREF9446_RS13775 [WP_039969663_1]

5. D-alanyl-D-alanine (DalaDala) transport via diffusion (extracellular to periplasm)
   D-Alanyl-D-alanine [extracellular space] ⇌ D-Alanyl-D-alanine [periplasm]

6. L-asparagine transport via diffusion (extracellular to periplasm)
   L-Asparagine [extracellular space] ⇌ L-Asparagine [periplasm]

7. Arsenite transport via diffusion (extracellular to periplasm)
   Arsenite [extracellular space] ⇌ Arsenite [periplasm]

8. Butyrate transport via diffusion (extracellular to periplasm)
   Butyrate (n-C4:0) [extracellular space] ⇌ Butyrate (n-C4:0) [periplasm]
   Genes: HMPREF9446_RS13775 [WP_039969663_1]

9. Calcium (Ca+2) transport via diffusion (extracellular to periplasm), EC 3.6.3.8
   Calcium [extracellular space] ⇌ Calcium [periplasm]
   Genes: HMPREF9446_RS13775 [WP_039969663_1]

10. Cadmium (Cd+2) transport via diffusion (extracellular to periplasm)
   Cadmium [extracellular space] ⇌ Cadmium [periplasm]
   Genes: HMPREF9446_RS13775 [WP_039969663_1]

11. Cellobiose transport transport via diffusion extracellular to periplasm
   Cellobiose [extracellular space] ⇌ Cellobiose [periplasm]
   Genes: HMPREF9446_RS11205 [WP_039969142_1]

12. Cellobiose transport via permease
   Cellobiose [periplasm] → Cellobiose [cytosol]

13. Chloride (Cl-1) transport via diffusion (extracellular to periplasm)
   Chloride [extracellular space] ⇌ Chloride [periplasm]
   Genes: HMPREF9446_RS13775 [WP_039969663_1]

14. CO2 transport via diffusion (extracellular to periplasm)
   CO2 [extracellular space] ⇌ CO2 [periplasm]
   Genes: HMPREF9446_RS13775 [WP_039969663_1]

15. Copper (Cu+2) transport via diffusion (extracellular to periplasm)
   Cu2+ [extracellular space] ⇌ Cu2+ [periplasm]
   Genes: HMPREF9446_RS13775 [WP_039969663_1]

16. D-arabinose transport via diffusion (extracellular to periplasm)
   D Arabinose [extracellular space] ⇌ D Arabinose [periplasm]
   Genes: HMPREF9446_RS11205 [WP_039969142_1]

17. Decanoate transport via diffusion (extracellular to periplasm)
   Decanoate (n-C10:0) [extracellular space] ⇌ Decanoate (n-C10:0) [periplasm]

18. Deoxyguanosine transport via diffusion (extracellular to periplasm)
   Deoxyguanosine [extracellular space] ⇌ Deoxyguanosine [periplasm]

19. Deoxyinosine transport via diffusion (extracellular to periplasm)
   Deoxyinosine [extracellular space] ⇌ Deoxyinosine [periplasm]

20. Ethanol transport via diffusion (extracellular to periplasm)
   Ethanol [extracellular space] ⇌ Ethanol [periplasm]
   Genes: HMPREF9446_RS13775 [WP_039969663_1]

21. Iron (II) transport via diffusion (extracellular to periplasm)
   Fe2+ [extracellular space] ⇌ Fe2+ [periplasm]
   Genes: HMPREF9446_RS13775 [WP_039969663_1]

22. Iron (III) transport via diffusion (extracellular to periplasm)
   Fe3+ [extracellular space] ⇌ Fe3+ [periplasm]
   Genes: HMPREF9446_RS13775 [WP_039969663_1]

23. L-fucose transport via diffusion (extracellular to periplasm)
   L-Fucose [extracellular space] ⇌ L-Fucose [periplasm]

24. Glycero-3-phosphoethanolamine transport via diffusion (extracellular to periplasm)
   Sn-Glycero-3-phosphoethanolamine [extracellular space] ⇌ Sn-Glycero-3-phosphoethanolamine [periplasm]

25. D-galactose transport via diffusion (extracellular to periplasm)
   D-Galactose [extracellular space] ⇌ D-Galactose [periplasm]

26. D-galacturonate transport via diffusion (extracellular to periplasm)
   D-Galacturonate [extracellular space] ⇌ D-Galacturonate [periplasm]
   Genes: HMPREF9446_RS13775 [WP_039969663_1]

27. D-glucuronat transport via diffusion (extracellular to periplasm)
   D-Glucuronate [extracellular space] ⇌ D-Glucuronate [periplasm]
   Genes: HMPREF9446_RS13775 [WP_039969663_1]

28. L-glutamine transport via diffusion (extracellular to periplasm)
   L-Glutamine [extracellular space] ⇌ L-Glutamine [periplasm]

29. Glycerol transport via diffusion (extracellular to periplasm)
   Glycerol [extracellular space] ⇌ Glycerol [periplasm]
   Genes: HMPREF9446_RS13775 [WP_039969663_1]

30. Guanosine transport via diffusion (extracellular to periplasm)
   Guanosine [extracellular space] ⇌ Guanosine [periplasm]

31. H2O transport via diffusion (extracellular to periplasm)
   H2O [extracellular space] ⇌ H2O [periplasm]
   Genes: HMPREF9446_RS02145 [WP_039968275_1] or HMPREF9446_RS13775 [WP_039969663_1] (can also be spontaneous)

32. Hydrogen transport via diffusion (extracellular to periplasm)
   H2 [extracellular space] ⇌ H2 [periplasm]
   Genes: HMPREF9446_RS13775 [WP_039969663_1]

33. 3-hydroxycinnamic acid transport via diffusion (extracellular to periplasm)
   3-hydroxycinnamic acid [extracellular space] ⇌ 3-hydroxycinnamic acid [periplasm]

34. 3-(3-hydroxyphenyl)propionate transport via diffusion (extracellular to periplasm)
   3-(3-hydroxy-phenyl)propionate [extracellular space] ⇌ 3-(3-hydroxy-phenyl)propionate [periplasm]

35. Proton transport via diffusion (extracellular to periplasm)
   H+ [extracellular space] ⇌ H+ [periplasm]
   Genes: HMPREF9446_RS13775 [WP_039969663_1]

36. L-isoleucine transport via diffusion (extracellular to periplasm)
   L-Isoleucine [extracellular space] ⇌ L-Isoleucine [periplasm]
   Genes: HMPREF9446_RS13775 [WP_039969663_1]

37. Potassium transport via diffusion (extracellular to periplasm)
   Potassium [extracellular space] ⇌ Potassium [periplasm]
   Genes: HMPREF9446_RS13775 [WP_039969663_1]

38. L-leucine transport via diffusion (extracellular to periplasm)
   L-Leucine [extracellular space] ⇌ L-Leucine [periplasm]
   Genes: HMPREF9446_RS13775 [WP_039969663_1]

39. Malate transport via diffusion (extracellular to periplasm)
   L-Malate [extracellular space] ⇌ L-Malate [periplasm]

40. Methanol transport via diffusion (extracellular to periplasm)
   Methanol [extracellular space] ⇌ Methanol [periplasm]
   Genes: HMPREF9446_RS13775 [WP_039969663_1]

41. Magnesium (Mg+2) transport via diffusion (extracellular to periplasm)
   Magnesium [extracellular space] ⇌ Magnesium [periplasm]
   Genes: HMPREF9446_RS13775 [WP_039969663_1]

42. Sodium transport via diffusion (extracellular to periplasm)
   Sodium [extracellular space] ⇌ Sodium [periplasm]
   Genes: HMPREF9446_RS13775 [WP_039969663_1]

43. Ammonia transport via diffusion (extracellular to periplasm)
   Ammonium [extracellular space] ⇌ Ammonium [periplasm]
   Genes: HMPREF9446_RS13775 [WP_039969663_1] (can also be spontaneous)

44. Nickel transport via diffusion (extracellular to periplasm)
   Nickel [extracellular space] ⇌ Nickel [periplasm]
   Genes: HMPREF9446_RS13775 [WP_039969663_1]

45. Nitrite transport via diffusion (extracellular to periplasm)
   Nitrite [extracellular space] ⇌ Nitrite [periplasm]
   Genes: HMPREF9446_RS13775 [WP_039969663_1]

46. Nitrate transport via diffusion (extracellular to periplasm)
   Nitrate [extracellular space] ⇌ Nitrate [periplasm]
   Genes: HMPREF9446_RS13775 [WP_039969663_1]

47. Octanoate transport via diffusion (extracellular to periplasm)
   Octanoate (n-C8:0) [extracellular space] ⇌ Octanoate (n-C8:0) [periplasm]

48. Phosphate transport via diffusion (extracellular to periplasm)
   Phosphate [extracellular space] ⇌ Phosphate [periplasm]
   Genes: HMPREF9446_RS13775 [WP_039969663_1]

49. Propionate transport via diffusion
   Propionate (n-C3:0) [extracellular space] ⇌ Propionate (n-C3:0) [periplasm]
   Genes: HMPREF9446_RS13775 [WP_039969663_1]

50. L-Prolinylglycine transport via diffusion (extracellular to periplasm)
   L-Prolinylglycine [extracellular space] ⇌ L-Prolinylglycine [periplasm]

51. Pyruvate transport via diffusion (extracellular to periplasm)
   Pyruvate [extracellular space] ⇌ Pyruvate [periplasm]
   Genes: HMPREF9446_RS13775 [WP_039969663_1]

52. Raffinose transport transport via diffusion extracellular to periplasm
   Raffinose [extracellular space] ⇌ Raffinose [periplasm]
   Genes: HMPREF9446_RS11205 [WP_039969142_1]

53. L-rhamnose transport via diffusion (extracellular to periplasm)
   L-Rhamnose [extracellular space] ⇌ L-Rhamnose [periplasm]

54. Sulfate transport via diffusion (extracellular to periplasm)
   Sulfate [extracellular space] ⇌ Sulfate [periplasm]
   Genes: HMPREF9446_RS13775 [WP_039969663_1]

55. Succinate transport via diffusion (extracellular to periplasm)
   Succinate [extracellular space] ⇌ Succinate [periplasm]

56. D-tartrate transport via diffusion (extracellular to periplasm)
   D-tartrate [extracellular space] ⇌ D-tartrate [periplasm]

57. Thymidine transport via diffusion (extracellular to periplasm)
   Thymidine [extracellular space] ⇌ Thymidine [periplasm]

58. L-valine transport via diffusion (extracellular to periplasm)
   L-Valine [extracellular space] ⇌ L-Valine [periplasm]
   Genes: HMPREF9446_RS13775 [WP_039969663_1]

59. D-xylose transport via diffusion (extracellular to periplasm)
   D-Xylose [extracellular space] ⇌ D-Xylose [periplasm]

60. Zinc (Zn+2) transport via diffusion (extracellular to periplasm)
   Zinc [extracellular space] ⇌ Zinc [periplasm]
   Genes: HMPREF9446_RS13775 [WP_039969663_1]

Genes: HMPREF9446_RS11205, HMPREF9446_RS13775, HMPREF9446_RS02145

Subsystem: Transport, Outer Membrane Porin